One subsystem of Path2Models BMID000000141070, a genome-scale metabolic model of Sebaldella termitidis (strain ATCC 33386 / NCTC 11300): 2 reactions and 3 genes.
The model assigns no subsystems; reactions are grouped by the KEGG pathway of their KEGG reaction, so a group may be only a fragment of its pathway. Arrows are two-way because the pipeline did not curate directions.

- H2O + cis-beta-D-glucosyl-2-hydroxycinnamate ⇌ cis-2-coumarate + D-glucopyranose in the intracellular. beta-D-Glucosyl-2-coumarinate glucohydrolase (EC 3.2.1.21), encoded by Sterm_2997 or Sterm_3120 or Sterm_4095.
- H2O + coumarin ⇌ H(+) + cis-2-coumarate in the intracellular. R04999, no gene assigned.

Genes: Sterm_2997, Sterm_3120, Sterm_4095

Subsystem: Phenylpropanoid biosynthesis